One subsystem of Path2Models BMID000000141458, a genome-scale metabolic model of Campylobacter jejuni subsp. doylei (strain ATCC BAA-1458 / RM4099 / 269.97): 5 reactions and 4 genes.
The model assigns no subsystems; reactions are grouped by the KEGG pathway of their KEGG reaction, so a group may be only a fragment of its pathway. Arrows are two-way because the pipeline did not curate directions.

1. alpha-D-Glucose 1-phosphate 1,6-phosphomutase, EC 5.4.2.10, 5.4.2.2, 5.4.2.5, 5.4.2.6, 5.4.2.8
   alpha-D-glucose 6-phosphate(2-) ⇌ alpha-D-glucose 1-phosphate(2-)  (intracellular)
   Genes: JJD26997_1740
   KEGG R00959

2. UTP:alpha-D-glucose-1-phosphate uridylyltransferase, EC 2.7.7.9
   H(+) + diphosphate(3-) + UDP-D-glucose(2-) ⇌ H(+) + UTP (3-) + alpha-D-glucose 1-phosphate(2-)  (intracellular)
   Genes: JJD26997_1888
   KEGG R00289

3. ATP:alpha-D-glucose 6-phosphotransferase, EC 2.7.1.1, 2.7.1.2
   H(+) + alpha-D-glucose 6-phosphate(2-) + ADP ⇌ ATP + alpha-D-glucose  (intracellular)
   Genes: JJD26997_1268
   KEGG R01786

4. alpha-D-Glucose 6-phosphate phosphohydrolase, EC 3.1.3.9
   H2O + alpha-D-glucose 6-phosphate(2-) ⇌ phosphate + alpha-D-glucose  (intracellular)
   Genes: JJD26997_1268
   KEGG R01788

5. UDP-glucose 4-epimerase, EC 5.1.3.2
   UDP-D-glucose(2-) ⇌ UDP-alpha-D-galactose  (intracellular)
   Genes: JJD26997_0590
   KEGG R00291

Genes: JJD26997_1740, JJD26997_1268, JJD26997_1888, JJD26997_0590

Subsystem: Galactose metabolism